342617.7 (emmamglass/PATHGENN): Fatty Acid Degradation
Organism: Streptococcus agalactiae CJB111
4 reactions and 7 genes.
The model file names no subsystems; reactions are grouped by the subsystem or pathway that their identifiers have in BiGG, VMH, KEGG or MetaCyc, so a group may be only a fragment of its pathway.
Gene identifiers with a prefix, such as sag:SAG0053, appear to be sequence matches in KEGG and can belong to other species.

- 1-Alcohol + NAD <-> RCHO + NADH + H+ in the cytosol. primary_alcohol:NAD+ oxidoreductase (EC 1.1.1.1, 1.1.1.71), encoded by sag:SAG0053 or sag:SAG0054 or sag:SAG0428 or std:SPPN_10495.
- 2 Acetyl-CoA <-> Acetoacetyl-CoA + CoA in the cytosol. Acetyl-Coa C-Acyltransferase, Putative / 3-Ketoacyl-Coa Thiolase, Putative (EC 2.3.1.9), encoded by sagm:BSA_5560.
- (S)-3-Hydroxybutyryl-CoA + NAD <-> NADH + H+ + Acetoacetyl-CoA in the cytosol. Long-Chain-3-Hydroxyacyl-Coa Dehydrogenase (EC 1.1.1.211, 1.1.1.35), encoded by sag:SAG1673.
- Crotonyl-CoA + H2O <-> (S)-3-Hydroxybutyryl-CoA in the cytosol. Probable Enoyl-Coa Hydratase/Isomerase (EC 4.2.1.-, 4.2.1.17, 4.2.1.55), encoded by dex:HWD60_13890.